Path2Models BMID000000142653: Ubiquinone and other terpenoid-quinone biosynthesis
Organism: Mycobacterium tuberculosis H37Rv
12 reactions and 11 genes.
The model assigns no subsystems; reactions are grouped by the KEGG pathway of their KEGG reaction, so a group may be only a fragment of its pathway. Arrows are two-way because the pipeline did not curate directions.

- H2O + 1,4-dihydroxy-2-naphthoyl-CoA(4-) <-> H(+) + 4-(2'-carboxyphenyl)-4-oxobutyryl-CoA in the intracellular. 4-(2-carboxyphenyl)-4-oxobutanoyl-CoA dehydratase (cyclizing) (EC 4.1.3.36), encoded by RVBD_0548c.
- diphosphate(3-) + AMP + 4-(2'-carboxyphenyl)-4-oxobutyryl-CoA <-> CoA + 2-succinatobenzoate + ATP in the intracellular. O-Succinylbenzoate:CoA ligase (AMP-forming) (EC 6.2.1.26), encoded by RVBD_0542c.
- 2-succinatobenzoate + H2O <-> (1R,6R)-2-(3-carboxylatopropanoyl)-6-hydroxycyclohexa-2,4-diene-1-carboxylate in the intracellular. (1R,6R)-6-hydroxy-2-succinylcyclohexa-2,4-diene-1-carboxylate hydrolyase (2-succinylbenzoate-forming) (EC 4.2.1.113), encoded by RVBD_0553.
- chorismate(2-) <-> isochorismate(2-) in the intracellular. chorismate hydroxymutase (EC 5.4.4.2, 5.4.99.6), encoded by RVBD_3215 or RVBD_2386c.
- H(+) + 2-oxoglutarate + isochorismate(2-) <-> CO(2) + 2-succinyl-5-enolpyruvyl-6-hydroxy-3-cyclohexene-1-carboxylate in the intracellular. 2-succinyl-5-enolpyruvyl-6-hydroxy-3-cyclohexene-1-carboxylate synthase (EC 2.2.1.9), encoded by RVBD_0555.
- 1,4-dihydroxy-2-naphthoate + all-trans-Octaprenyl diphosphate <-> diphosphate(3-) + CO(2) + 2-Demethylmenaquinone in the intracellular. all-trans-polyprenyl diphosphate:1,4-dihydroxy-2-naphthoate polyprenyltransferase (EC 2.5.1.74), encoded by RVBD_0534c.
- H(+) + S-adenosyl-L-homocysteine + Menaquinone <-> S-adenosyl-L-methionine + 2-Demethylmenaquinone in the intracellular. S-adenosyl-L-methione:demethylmenaquinone methyltransferase (EC 2.1.1.163), encoded by RVBD_0558.
- H(+) + Phylloquinone + S-adenosyl-L-homocysteine <-> S-adenosyl-L-methionine + demethylphylloquinone in the intracellular. R06859 (EC 2.1.1.163), encoded by RVBD_0558.
- 1,4-dihydroxy-2-naphthoate + Phytyl diphosphate <-> diphosphate(3-) + CO(2) + demethylphylloquinone in the intracellular. R06858 (EC 2.5.1.-), encoded by RVBD_0534c.
- S-adenosyl-L-homocysteine + 2-Polyprenyl-3-methyl-6-methoxy-1,4-benzoquinone <-> S-adenosyl-L-methionine + 2-Polyprenyl-6-methoxy-1,4-benzoquinone in the intracellular. R08774 (EC 2.1.1.201), encoded by RVBD_0558.
- H(+) + S-adenosyl-L-homocysteine + 2-Octaprenyl-3-methyl-6-methoxy-1,4-benzoquinone <-> S-adenosyl-L-methionine + 6-methoxy-2-octaprenyl-1,4-benzoquinone in the intracellular. methyltransferase (EC 2.1.1.163, 2.1.1.201), encoded by RVBD_0558.
- 2-oxoglutarate + L-tyrosine zwitterion <-> 3-(4-hydroxyphenyl)pyruvate + L-glutamate in the intracellular. L-tyrosine:2-oxoglutarate aminotransferase (EC 2.6.1.1, 2.6.1.5, 2.6.1.57, 2.6.1.9), encoded by RVBD_1600 or RVBD_2231c or RVBD_3772.